One subsystem of EMBL GEMs Enterococcus hirae ATCC 9790, a genome-scale metabolic model of Enterococcus hirae ATCC 9790: 88 reactions and 82 genes.
The model file names no subsystems; reactions are grouped by the subsystem or pathway that their identifiers have in BiGG, VMH, KEGG or MetaCyc, so a group may be only a fragment of its pathway.

1. 2  hydroxymethyl phenol transport inout via proton symport
   H+ [extracellular space] + 2 Hydroxymethyl phenol [extracellular space] <-> H+ [cytosol] + 2 Hydroxymethyl phenol [cytosol]

2. 2 Phosphoglycolate transport inout via proton symport
   H+ [extracellular space] + 2-Phosphoglycolate [extracellular space] <-> 2-Phosphoglycolate [cytosol] + H+ [cytosol]

3. 3  AMP transport inout via proton symport
   3'-AMP [extracellular space] + H+ [extracellular space] <-> H+ [cytosol] + 3'-AMP [cytosol]

4. 3  CMP transport in via proton symport
   3'-cmp [extracellular space] + H+ [extracellular space] <-> H+ [cytosol] + 3'-cmp [cytosol]

5. Guanosine 3  phsophate transport inout via proton symport
   3'-GMP [extracellular space] + H+ [extracellular space] <-> H+ [cytosol] + 3'-GMP [cytosol]

6. 3  UMP transport in via proton symport
   3'-UMP [extracellular space] + H+ [extracellular space] <-> H+ [cytosol] + 3'-UMP [cytosol]

7. L arabinitol transport via passive diffusion
   L Arabinitol [extracellular space] <-> L Arabinitol [cytosol]

8. L-arabinose transport via proton symport
   L-Arabinose [extracellular space] + H+ [extracellular space] <-> L-Arabinose [cytosol] + H+ [cytosol]

9. Arbutin transport via PEPPyr PTS
   Phosphoenolpyruvate [cytosol] + Arbutin [extracellular space] -> Arbutin 6-phosphate [cytosol] + Pyruvate [cytosol]
   Genes: ptsP and I6I80_RS01420 and I6I80_RS13090

10. Beta Alanine transport in via proton symport
   Beta-Alanine [extracellular space] + H+ [extracellular space] -> Beta-Alanine [cytosol] + H+ [cytosol]
   Genes: I6I80_RS13265

11. R R  butanediol transport
   R R 2 3 Butanediol [cytosol] <-> R R 2 3 Butanediol [extracellular space]

12. Calcium efflux  via ABC system, EC 3.6.3, 3.6.3.8
   ATP [cytosol] + Calcium [cytosol] + H2O [cytosol] -> ADP [cytosol] + H+ [cytosol] + Phosphate [cytosol] + Calcium [extracellular space]
   Genes: I6I80_RS11055

13. Cadmium transport out via ABC system, EC 3.6.3.46
   ATP [cytosol] + Cadmium [cytosol] + H2O [cytosol] -> ADP [cytosol] + H+ [cytosol] + Phosphate [cytosol] + Cadmium [extracellular space]
   Genes: WP_010719651.1 or I6I80_RS02910 or I6I80_RS06125

14. Cellobiose transport via PEP:Pyr PTS
   Phosphoenolpyruvate [cytosol] + Cellobiose [extracellular space] -> Pyruvate [periplasm] + 6pgg c [cytosol]
   Genes: I6I80_RS06750 or I6I80_RS08950

15. Choline transport via ABC system
   ATP [cytosol] + H2O [cytosol] + Choline [extracellular space] -> ADP [cytosol] + Choline [cytosol] + H+ [cytosol] + Phosphate [cytosol]
   Genes: I6I80_RS02500 and I6I80_RS02505

16. Cobalt transport via ABC system
   ATP [cytosol] + H2O [cytosol] + Co2+ [extracellular space] -> ADP [cytosol] + Co2+ [cytosol] + H+ [cytosol] + Phosphate [cytosol]
   Genes: I6I80_RS10535 and I6I80_RS10525 and I6I80_RS10530

17. COAt
   CoA [extracellular space] <-> CoA [cytosol]

18. L-carnitine transport via ABC system
   ATP [cytosol] + H2O [cytosol] + L-Carnitine [extracellular space] -> ADP [cytosol] + L-Carnitine [cytosol] + H+ [cytosol] + Phosphate [cytosol]
   Genes: I6I80_RS02500 and I6I80_RS02505

19. Copper export via ATPase, EC 3.6.3.4
   ATP [cytosol] + Cu2+ [cytosol] + H2O [cytosol] -> ADP [cytosol] + H+ [cytosol] + Phosphate [cytosol] + Cu2+ [extracellular space]
   Genes: copZ or copB or copA

20. D-alanine transport via proton symport
   D-Alanine [extracellular space] + H+ [extracellular space] <-> D-Alanine [cytosol] + H+ [cytosol]
   Genes: I6I80_RS10860 or I6I80_RS08740 or I6I80_RS08070

21. Dodecanoate transport via proton symport
   Dodecanoate (n-C12:0) [periplasm] + H+ [periplasm] -> Dodecanoate (n-C12:0) [cytosol] + H+ [cytosol]

22. Dextrin transport in via proton symport
   H+ [extracellular space] + Dextrin [extracellular space] -> H+ [cytosol] + Dextrin [cytosol]

23. Dipeptide transport via ABC system  cgly
   ATP [cytosol] + H2O [cytosol] + Cys-Gly [extracellular space] -> ADP [cytosol] + Cys-Gly [cytosol] + H+ [cytosol] + Phosphate [cytosol]
   Genes: opp3b and I6I80_RS07775 and I6I80_RS07760 and I6I80_RS07755

24. D-serine transport via proton symport
   H+ [extracellular space] + D-Serine [extracellular space] <-> H+ [cytosol] + D-Serine [cytosol]
   Genes: I6I80_RS10860 or I6I80_RS08740 or I6I80_RS08070

25. DTMP transport inout via proton symport
   DTMP [extracellular space] + H+ [extracellular space] <-> DTMP [cytosol] + H+ [cytosol]

26. Iron (II) transport via ABC system
   ATP [cytosol] + H2O [cytosol] + Fe2+ [extracellular space] -> ADP [cytosol] + Fe2+ [cytosol] + H+ [cytosol] + Phosphate [cytosol]
   Genes: obgE or feoB or (I6I80_RS12400 and feoB)

27. Iron (III) transport via ABC system, EC 3.6.3.30
   ATP [cytosol] + H2O [cytosol] + Fe3+ [extracellular space] -> ADP [cytosol] + Fe3+ [cytosol] + H+ [cytosol] + Phosphate [cytosol]

28. Folate transport via proton simport
   H+ [extracellular space] + Folate [extracellular space] <-> H+ [cytosol] + Folate [cytosol]

29. D-fructose transport via PEP:Pyr PTS
   Phosphoenolpyruvate [cytosol] + D-Fructose [extracellular space] -> D-Fructose 1-phosphate [cytosol] + Pyruvate [cytosol]
   Genes: I6I80_RS04630 or (I6I80_RS10365 and I6I80_RS10360) or (ptsP and I6I80_RS01420 and I6I80_RS04630)

30. Galactitol transport via PEP:Pyr PTS
   Phosphoenolpyruvate [cytosol] + Galactitol [extracellular space] -> Galactitol 1-phosphate [cytosol] + Pyruvate [cytosol]
   Genes: I6I80_RS09720 and I6I80_RS09730 and I6I80_RS09725

31. D-glucosamine transport via PEP:Pyr PTS
   Phosphoenolpyruvate [cytosol] + D-Glucosamine [extracellular space] -> D-Glucosamine 6-phosphate [cytosol] + Pyruvate [cytosol]
   Genes: ptsP and I6I80_RS01420 and I6I80_RS11425

32. D gluconate transport via proton symport
   H+ [extracellular space] + D Gluconate [extracellular space] -> H+ [cytosol] + D Gluconate [cytosol]

33. D-gluconate transport via proton symport, reversible
   D-Gluconate [extracellular space] + H+ [extracellular space] <-> D-Gluconate [cytosol] + H+ [cytosol]

34. D-glucose transport via PEP:Pyr PTS
   Phosphoenolpyruvate [cytosol] + D-Glucose [extracellular space] -> D-Glucose 6-phosphate [cytosol] + Pyruvate [cytosol]
   Genes: ptsP and I6I80_RS01420 and I6I80_RS11425

35. L-glutamine transport via ABC system, EC 3.6.3.21
   ATP [cytosol] + H2O [cytosol] + L-Glutamine [extracellular space] -> ADP [cytosol] + L-Glutamine [cytosol] + H+ [cytosol] + Phosphate [cytosol]
   Genes: I6I80_RS03085 and I6I80_RS03080 and I6I80_RS03075 and I6I80_RS03090

36. L-glutamate transport via ABC system, EC 3.6.3.21
   ATP [cytosol] + H2O [cytosol] + L-Glutamate [extracellular space] -> ADP [cytosol] + L-Glutamate [cytosol] + H+ [cytosol] + Phosphate [cytosol]
   Genes: I6I80_RS10870 and I6I80_RS01525

37. Glucan transport via ATP transporter
   ATP [cytosol] + H2O [cytosol] + Beta-1,3/1,4-glucan (Barley, n=6, Glc beta1->3,4 Glc) [extracellular space] -> ADP [cytosol] + H+ [cytosol] + Phosphate [cytosol] + Beta-1,3/1,4-glucan (Barley, n=6, Glc beta1->3,4 Glc) [cytosol]

38. Glucan transport via ATP transporter
   ATP [cytosol] + H2O [cytosol] + Beta-1,3/1,4-glucan (Barley, n=4, Glc beta1->3,4 Glc) [extracellular space] -> ADP [cytosol] + H+ [cytosol] + Phosphate [cytosol] + Beta-1,3/1,4-glucan (Barley, n=4, Glc beta1->3,4 Glc) [cytosol]

39. Na+/glutamate symport
   L-Glutamate [extracellular space] + Sodium [extracellular space] -> L-Glutamate [cytosol] + Sodium [cytosol]
   Genes: I6I80_RS04405

40. Glycine betaine transport via ABC system
   ATP [cytosol] + H2O [cytosol] + Glycine betaine [extracellular space] -> ADP [cytosol] + Glycine betaine [cytosol] + H+ [cytosol] + Phosphate [cytosol]
   Genes: I6I80_RS02500 and I6I80_RS02505

41. Glycine betaine transport via proton symport, reversible
   Glycine betaine [extracellular space] + H+ [extracellular space] <-> Glycine betaine [cytosol] + H+ [cytosol]

42. Sn-Glycerol 3-phosphate transport via ABC system, EC 3.6.3.20
   ATP [cytosol] + H2O [cytosol] + Glycerol 3-phosphate [extracellular space] -> ADP [cytosol] + Glycerol 3-phosphate [cytosol] + H+ [cytosol] + Phosphate [cytosol]
   Genes: I6I80_RS07995 and I6I80_RS02435 and I6I80_RS13180

43. Glycerol transport via uniport (facilitated diffusion)
   Glycerol [extracellular space] -> Glycerol [cytosol]
   Genes: I6I80_RS08625

44. Hexadecanoate transport via proton symport
   H+ [periplasm] + Hexadecanoate (n-C16:0) [periplasm] -> H+ [cytosol] + Hexadecanoate (n-C16:0) [cytosol]
   Genes: I6I80_RS10840

45. L histidine reversible transport via proton symport
   H+ [extracellular space] + L-Histidine [extracellular space] <-> H+ [cytosol] + L-Histidine [cytosol]

46. Ydroxyphenylacetate transport in via proton symporter
   H+ [extracellular space] + 4-Hydroxyphenylacetate [extracellular space] <-> H+ [cytosol] + 4-Hydroxyphenylacetate [cytosol]

47. Hydroquinone transport inout via proton symport
   H+ [extracellular space] + Hydroquinone [extracellular space] <-> H+ [cytosol] + Hydroquinone [cytosol]

48. Indoleacetaldehyde transport  extracellular
   Indole 3 acetaldehyde [cytosol] <-> Indole 3 acetaldehyde [extracellular space]

49. L isoleucine reversible transport via proton symport
   H+ [extracellular space] + L-Isoleucine [extracellular space] <-> H+ [cytosol] + L-Isoleucine [cytosol]
   Genes: brnQ

50. Inositol transport in via proton symport
   H+ [extracellular space] + Myo-Inositol [extracellular space] <-> H+ [cytosol] + Myo-Inositol [cytosol]
   Genes: I6I80_RS11795

51. L leucine reversible transport via proton symport
   H+ [extracellular space] + L-Leucine [extracellular space] <-> H+ [cytosol] + L-Leucine [cytosol]
   Genes: brnQ

52. Laminoribiose transport via ABC-transporter
   ATP [cytosol] + H2O [cytosol] + Laminaribiose [extracellular space] -> ADP [cytosol] + H+ [cytosol] + Phosphate [cytosol] + Laminaribiose [cytosol]

53. Namalate symporter
   L-Malate [extracellular space] + Sodium [extracellular space] -> L-Malate [cytosol] + Sodium [cytosol]
   Genes: I6I80_RS06980

54. Maltose transport via ABC system, EC 3.6.3.19
   ATP [cytosol] + H2O [cytosol] + Maltose [extracellular space] -> ADP [cytosol] + H+ [cytosol] + Maltose [cytosol] + Phosphate [cytosol]
   Genes: I6I80_RS03895 and I6I80_RS03900 and WP_088764489.1

55. MALTHPabc
   ATP [cytosol] + H2O [cytosol] + Maltoheptaose [extracellular space] -> ADP [cytosol] + H+ [cytosol] + Maltoheptaose [cytosol] + Phosphate [cytosol]

56. D-mannose transport via PEP:Pyr PTS
   Phosphoenolpyruvate [cytosol] + D-Mannose [extracellular space] -> D-Mannose 6-phosphate [cytosol] + Pyruvate [cytosol]
   Genes: I6I80_RS12310 or (ptsP and I6I80_RS01420 and I6I80_RS10365)

57. L-methionine transport via ABC system
   ATP [cytosol] + H2O [cytosol] + L-Methionine [extracellular space] -> ADP [cytosol] + H+ [cytosol] + L-Methionine [cytosol] + Phosphate [cytosol]
   Genes: (I6I80_RS13240 and I6I80_RS13245 and I6I80_RS13235) or (I6I80_RS13240 and I6I80_RS12840 and I6I80_RS12830)

58. L methionine S oxide transport via ABC system
   ATP [cytosol] + H2O [cytosol] + L Methionine S oxide [extracellular space] -> ADP [cytosol] + H+ [cytosol] + Phosphate [cytosol] + L Methionine S oxide [cytosol]
   Genes: I6I80_RS13240 and I6I80_RS12840 and I6I80_RS12830

59. L methionine R oxide transport via ABC system
   ATP [cytosol] + H2O [cytosol] + L methionine R oxide [extracellular space] -> ADP [cytosol] + H+ [cytosol] + Phosphate [cytosol] + L methionine R oxide [cytosol]
   Genes: I6I80_RS13240 and I6I80_RS12840 and I6I80_RS12830

60. Magnesium transport via ABC system, EC 3.6.3.2
   ATP [cytosol] + H2O [cytosol] + Magnesium [extracellular space] -> ADP [cytosol] + H+ [cytosol] + Magnesium [cytosol] + Phosphate [cytosol]
   Genes: I6I80_RS11230

61. Magnesium transport in/out via permease (no H+)
   Magnesium [extracellular space] -> Magnesium [cytosol]
   Genes: mgtE

62. Manganese transport via ABC system, EC 3.6.3.35
   ATP [cytosol] + H2O [cytosol] + Mn2+ [extracellular space] -> ADP [cytosol] + H+ [cytosol] + Mn2+ [cytosol] + Phosphate [cytosol]
   Genes: I6I80_RS11595

63. Manganese transport in via proton symport
   H+ [extracellular space] + Mn2+ [extracellular space] -> H+ [cytosol] + Mn2+ [cytosol]
   Genes: I6I80_RS06375

64. Nitrate transport in via proton symport
   H+ [extracellular space] + Nitrate [extracellular space] -> H+ [cytosol] + Nitrate [cytosol]

65. Nitrate transport in via nitrite antiport
   Nitrite [cytosol] + Nitrate [extracellular space] -> Nitrate [cytosol] + Nitrite [extracellular space]

66. O-antigen unit (O5) translocase
   H+ [periplasm] + Undecaprenyl diphosphate galactose-rhamnose-mannose-abequose-acetyl [cytosol] -> H+ [cytosol] + Undecaprenyl diphosphate galactose-rhamnose-mannose-abequose-acetyl [periplasm]

67. O-antigen unit (O5) translocase
   Undecaprenyl diphosphate galactose-rhamnose-mannose-abequose-acetyl [periplasm] -> Undecaprenyl diphosphate galactose-rhamnose-mannose-abequose-acetyl [extracellular space]

68. Octadecanoate transport via proton symport
   H+ [periplasm] + Octadecanoate (n-C18:0) [periplasm] -> H+ [cytosol] + Octadecanoate (n-C18:0) [cytosol]

69. Octadecenoate transport via proton symport
   H+ [periplasm] + Octadecenoate (n-C18:1) [periplasm] -> H+ [cytosol] + Octadecenoate (n-C18:1) [cytosol]

70. Pdima translocase
   Phthiocerol dimycocerosate A (Mtb) [cytosol] -> Phthiocerol dimycocerosate A (Mtb) [extracellular space]

71. Phosphate transport via ABC system, EC 3.6.3.27
   ATP [cytosol] + H2O [cytosol] + Phosphate [extracellular space] -> ADP [cytosol] + H+ [cytosol] + 2 Phosphate [cytosol]
   Genes: pstB or (pstB and pstA and pstC and I6I80_RS06065)

72. L-proline transport via ABC system
   ATP [cytosol] + H2O [cytosol] + L-Proline [extracellular space] -> ADP [cytosol] + H+ [cytosol] + Phosphate [cytosol] + L-Proline [cytosol]
   Genes: I6I80_RS02500 and I6I80_RS02505

73. D-ribose transport via ABC system, EC 3.6.3.17
   ATP [cytosol] + H2O [cytosol] + D-Ribose [extracellular space] -> ADP [cytosol] + H+ [cytosol] + Phosphate [cytosol] + D-Ribose [cytosol]
   Genes: rbsU and rbsD

74. Riboflavin transport in via proton symport
   H+ [extracellular space] + Riboflavin [extracellular space] -> H+ [cytosol] + Riboflavin [cytosol]
   Genes: I6I80_RS02095

75. Salicin transport via PEP:Pyr PTS
   Phosphoenolpyruvate [cytosol] + Salicin [extracellular space] -> Pyruvate [cytosol] + Salicin 6-phosphate [cytosol]
   Genes: ptsP and I6I80_RS01420 and I6I80_RS13090

76. L serine reversible transport via proton symport
   H+ [extracellular space] + L-Serine [extracellular space] <-> H+ [cytosol] + L-Serine [cytosol]
   Genes: I6I80_RS10860 or I6I80_RS08070

77. Sulfate transport in via proton symport
   H+ [extracellular space] + Sulfate [extracellular space] -> H+ [cytosol] + Sulfate [cytosol]
   Genes: I6I80_RS13700

78. Spermidine transport via ABC system, EC 3.6.3.31
   ATP [cytosol] + H2O [cytosol] + Spermidine [extracellular space] -> ADP [cytosol] + H+ [cytosol] + Phosphate [cytosol] + Spermidine [cytosol]
   Genes: I6I80_RS13530 and I6I80_RS13525 and I6I80_RS13520 and I6I80_RS13515

79. Sulfur diffusion
   Sulfur [extracellular space] <-> Sulfur [cytosol]
   Genes: none (spontaneous)

80. Sucrose transport via PEP:Pyr PTS
   Phosphoenolpyruvate [cytosol] + Sucrose [extracellular space] -> Pyruvate [cytosol] + Sucrose 6-phosphate [cytosol]
   Genes: I6I80_RS02150 or (ptsP and I6I80_RS01420 and I6I80_RS13325)

81. L threonine reversible transport via proton symport
   H+ [extracellular space] + L-Threonine [extracellular space] <-> H+ [cytosol] + L-Threonine [cytosol]

82. Uracil transport in via proton symport
   H+ [extracellular space] + Uracil [extracellular space] -> H+ [cytosol] + Uracil [cytosol]
   Genes: WP_010719216.1

83. Urate permease
   H+ [extracellular space] + Urate [extracellular space] <-> H+ [cytosol] + Urate [cytosol]
   Genes: I6I80_RS02680

84. L valine reversible transport via proton symport
   H+ [extracellular space] + L-Valine [extracellular space] <-> H+ [cytosol] + L-Valine [cytosol]
   Genes: brnQ

85. Xanthine transport in via proton symport
   H+ [extracellular space] + Xanthine [extracellular space] -> H+ [cytosol] + Xanthine [cytosol]
   Genes: I6I80_RS02680

86. Zinc transport via ABC system, EC 3.6.3.5
   ATP [cytosol] + H2O [cytosol] + Zinc [extracellular space] -> ADP [cytosol] + H+ [cytosol] + Phosphate [cytosol] + Zinc [cytosol]
   Genes: I6I80_RS11595 or (I6I80_RS09430 and I6I80_RS11595 and I6I80_RS09435)

87. Formate transport in via proton symport
   Formate [extracellular space] + H+ [extracellular space] -> Formate [cytosol] + H+ [cytosol]
   Genes: I6I80_RS13100

88. Formate transport out via proton antiport
   Formate [cytosol] + H+ [extracellular space] -> H+ [cytosol] + Formate [extracellular space]

Subsystem: Transport